Pathway: Nucleotide metabolism - Escherichia coli APEC O1 (APEC)
KEGG pathway ecv01232
Organism: Escherichia coli APEC O1 (APEC) (Prokaryotes > Bacteria > Enterobacteria > Escherichia)
Genes are placed on KEGG's reference pathway by orthology. The organism may not use every step.
Class: Pathway map

## Deoxyribonucleotide biosynthesis, ADP/GDP/CDP/UDP => dATP/dGTP/dCTP/dUTP (module M00053, complete in this genome)
Step 1: ADP => dADP. dADP + Thioredoxin disulfide + H2O <=> Thioredoxin + ADP (R02017, EC 1.17.4.1). Catalysed by ribonucleoside-diphosphate reductase alpha chain: nrdE (APECO1_3846), nrdA (APECO1_4326); ribonucleoside-diphosphate reductase beta chain: nrdF (APECO1_3845), nrdB (APECO1_4325).
Step 2: dADP <=> dATP. ATP + dADP <=> ADP + dATP (R01137, EC 2.7.4.6). Catalysed by nucleoside-diphosphate kinase: ndk (APECO1_4006).
Step 3: New starting compound: GDP => dGDP. dGDP + Thioredoxin disulfide + H2O <=> GDP + Thioredoxin (R02019, EC 1.17.4.1). Catalysed by ribonucleoside-diphosphate reductase alpha chain: nrdE, nrdA; ribonucleoside-diphosphate reductase beta chain: nrdF, nrdB.
Step 4: dGDP <=> dGTP. ATP + dGDP <=> ADP + dGTP (R01857, EC 2.7.4.6). Catalysed by nucleoside-diphosphate kinase: ndk.
Step 5: New starting compound: CDP => dCDP. dCDP + Thioredoxin disulfide + H2O <=> Thioredoxin + CDP (R02024, EC 1.17.4.1). Catalysed by ribonucleoside-diphosphate reductase alpha chain: nrdE, nrdA; ribonucleoside-diphosphate reductase beta chain: nrdF, nrdB.
Step 6: dCDP <=> dCTP. ATP + dCDP <=> ADP + dCTP (R02326, EC 2.7.4.6). Catalysed by nucleoside-diphosphate kinase: ndk.
Step 7: New starting compound: UDP <=> dUDP. dUDP + Thioredoxin disulfide + H2O <=> Thioredoxin + UDP (R02018, EC 1.17.4.1). Catalysed by ribonucleoside-diphosphate reductase alpha chain: nrdE, nrdA; ribonucleoside-diphosphate reductase beta chain: nrdF, nrdB.
Step 8: dUDP <=> dUTP. ATP + dUDP <=> ADP + dUTP (R02331, EC 2.7.4.6). Catalysed by nucleoside-diphosphate kinase: ndk.

## Pyrimidine deoxyribonucleotide biosynthesis, UDP => dTTP (module M00938, complete in this genome)
Step 1: UDP <=> dUDP. Reaction R02018 (nrdE, nrdA, nrdF, nrdB), as in step 7 of module M00053.
Step 2: dUDP <=> dUTP. Reaction R02331 (ndk), as in step 8 of module M00053.
Step 3: dUTP => dUMP. dUTP + H2O <=> dUMP + Diphosphate (R02100, EC 3.6.1.23). Catalysed by dUTP diphosphatase: dut (APECO1_2821).
Step 4: dUMP => dTMP. dUMP + 5,10-Methylenetetrahydrofolate <=> Dihydrofolate + dTMP (R02101, EC 2.1.1.45). Catalysed by thymidylate synthase: thyA (APECO1_3678).
Step 5: dTMP => dTDP. ATP + dTMP <=> ADP + dTDP (R02094, EC 2.7.4.9). Catalysed by dTMP kinase: tmk (APECO1_179).
Step 6: dTDP <=> dTTP. ATP + dTDP <=> ADP + dTTP (R02093, EC 2.7.4.6). Catalysed by nucleoside-diphosphate kinase: ndk.

## Guanine ribonucleotide biosynthesis, IMP => GDP,GTP (module M00050, complete in this genome)
Step 1: IMP => Xanthosine 5'-phosphate. IMP + NAD+ + H2O <=> Xanthosine 5'-phosphate + NADH + H+ (R01130, EC 1.1.1.205). Catalysed by IMP dehydrogenase: guaB (APECO1_4018).
Step 2: Xanthosine 5'-phosphate => GMP. ATP + Xanthosine 5'-phosphate + Ammonia <=> AMP + Diphosphate + GMP (R01230, EC 6.3.5.2). Catalysed by GMP synthase (glutamine-hydrolysing): guaA (APECO1_4019). Alternatively: ATP + Xanthosine 5'-phosphate + L-Glutamine + H2O <=> AMP + Diphosphate + GMP + L-Glutamate (R01231, EC 6.3.5.2). Catalysed by GMP synthase (glutamine-hydrolysing): guaA.
Step 3: GMP <=> GDP. ATP + GMP <=> ADP + GDP (R00332, EC 2.7.4.8). Catalysed by guanylate kinase: gmk (APECO1_2813).
Step 4: GDP <=> GTP. ATP + GDP <=> ADP + GTP (R00330, EC 2.7.4.6). Catalysed by nucleoside-diphosphate kinase: ndk.

## Pyrimidine ribonucleotide biosynthesis, UMP => UDP/UTP,CDP/CTP (module M00052, complete in this genome)
Step 1: UMP <=> UDP. ATP + UMP <=> ADP + UDP (R00158, EC 2.7.4.22). Catalysed by uridylate kinase: pyrH (APECO1_1816).
Step 2: UDP <=> UTP. ATP + UDP <=> ADP + UTP (R00156, EC 2.7.4.6). Catalysed by nucleoside-diphosphate kinase: ndk.
Step 3: UTP => CTP. ATP + UTP + Ammonia <=> ADP + Orthophosphate + CTP (R00571, EC 6.3.4.2). Catalysed by CTP synthase: pyrG (APECO1_3750). Alternatively: ATP + UTP + L-Glutamine + H2O <=> ADP + Orthophosphate + CTP + L-Glutamate (R00573, EC 6.3.4.2). Catalysed by CTP synthase: pyrG.
Step 4: CTP <=> CDP. ATP + CDP <=> ADP + CTP (R00570, EC 2.7.4.6). Catalysed by nucleoside-diphosphate kinase: ndk.

## Adenine ribonucleotide biosynthesis, IMP => ADP,ATP (module M00049, complete in this genome)
Step 1: IMP => N6-(1,2-Dicarboxyethyl)-AMP. GTP + IMP + L-Aspartate <=> GDP + Orthophosphate + N6-(1,2-Dicarboxyethyl)-AMP (R01135, EC 6.3.4.4). Catalysed by adenylosuccinate synthase: purA (APECO1_2215).
Step 2: N6-(1,2-Dicarboxyethyl)-AMP => AMP. N6-(1,2-Dicarboxyethyl)-AMP <=> Fumarate + AMP (R01083, EC 4.3.2.2). Catalysed by adenylosuccinate lyase: purB (APECO1_213).
Step 3: AMP <=> ADP. ATP + AMP <=> 2 ADP (R00127, EC 2.7.4.3). Catalysed by adenylate kinase: adk (APECO1_1541).
Step 4: ADP <=> ATP. ATP + NDP <=> ADP + Nucleoside triphosphate (R00331, EC 2.7.4.6). Catalysed by nucleoside-diphosphate kinase: ndk.

## Adenine ribonucleotide degradation, AMP => Urate (module M00958, partly present)
Step 1: AMP => IMP. Reaction R00181. No gene is listed for this step.
Step 2: IMP => Inosine. IMP + H2O <=> Inosine + Orthophosphate (R01126, EC 3.1.3.5, 3.1.3.-). Catalysed by 5'-nucleotidase: nagD (APECO1_1397); 5'/3'-nucleotidase: surE (APECO1_3779); 5'-nucleotidase / UDP-sugar diphosphatase: ushA (APECO1_1535); GMP/IMP 5'-nucleotidase: yrfG (APECO1_3065).
Step 3: From the substrate of step 1: AMP => Adenosine. AMP + H2O <=> Adenosine + Orthophosphate (R00183, EC 3.1.3.5). Catalysed by 5'-nucleotidase: nagD; 5'/3'-nucleotidase: surE; 5'-nucleotidase / UDP-sugar diphosphatase: ushA.
Step 4: Adenosine => Inosine. Adenosine + H2O <=> Inosine + Ammonia (R01560, EC 3.5.4.4). Catalysed by adenosine deaminase: add (APECO1_706); purine-nucleoside/S-methyl-5'-thioadenosine phosphorylase / adenosine deaminase: yfiH (APECO1_3937).
Step 5: Inosine <=> Hypoxanthine. Inosine + Orthophosphate <=> Hypoxanthine + alpha-D-Ribose 1-phosphate (R01863, EC 2.4.2.1). Catalysed by purine-nucleoside phosphorylase: xapA (APECO1_4138); purine-nucleoside phosphorylase: deoD (APECO1_1997); purine-nucleoside/S-methyl-5'-thioadenosine phosphorylase / adenosine deaminase: yfiH; purine/pyrimidine-nucleoside phosphorylase: APECO1_1617.
Step 6: Hypoxanthine => Xanthine. Hypoxanthine + NAD+ + H2O <=> Xanthine + NADH + H+ (R01768, EC 1.17.1.4). Catalysed by xanthine dehydrogenase molybdenum-binding subunit: APECO1_3659; xanthine dehydrogenase FAD-binding subunit: ygeT (APECO1_3658).
Step 7: Xanthine => Urate. Xanthine + NAD+ + H2O <=> Urate + NADH + H+ (R02103, EC 1.17.1.4). Catalysed by xanthine dehydrogenase molybdenum-binding subunit: APECO1_3659; xanthine dehydrogenase FAD-binding subunit: ygeT.

## Guanine ribonucleotide degradation, GMP => Urate (module M00959, partly present)
Step 1: GMP => Guanosine. GMP + H2O <=> Guanosine + Orthophosphate (R01227, EC 3.1.3.5, 3.1.3.-). Catalysed by 5'-nucleotidase: nagD; 5'/3'-nucleotidase: surE; 5'-nucleotidase / UDP-sugar diphosphatase: ushA; GMP/IMP 5'-nucleotidase: yrfG.
Step 2: Guanosine <=> Guanine. Guanosine + Orthophosphate <=> Guanine + alpha-D-Ribose 1-phosphate (R02147, EC 2.4.2.1). Catalysed by purine-nucleoside phosphorylase: xapA; purine-nucleoside phosphorylase: deoD; purine-nucleoside/S-methyl-5'-thioadenosine phosphorylase / adenosine deaminase: yfiH; purine/pyrimidine-nucleoside phosphorylase: APECO1_1617.
Step 3: Guanine => Xanthine. Guanine + H2O <=> Xanthine + Ammonia (R01676, EC 3.5.4.3). Catalysed by guanine deaminase: ygfP (APECO1_3643).
Step 4: Xanthine => Urate. Reaction R02103 (APECO1_3659, ygeT), as in step 7 of module M00958.

## Further reactions
- AMP => Adenine. AMP + H2O <=> Adenine + D-Ribose 5-phosphate (R00182, EC 3.2.2.4). Catalysed by AMP nucleosidase: amn (APECO1_1068); pyrimidine/purine-5'-nucleotide nucleosidase: ygdH (APECO1_3736).
- Adenine <=> AMP. AMP + Diphosphate <=> Adenine + 5-Phospho-alpha-D-ribose 1-diphosphate (R00190, EC 2.4.2.7). Catalysed by adenine phosphoribosyltransferase: apt (APECO1_1546).
- Adenine => Hypoxanthine. Adenine + H2O <=> Hypoxanthine + Ammonia (R01244, EC 3.5.4.2). Catalysed by adenine deaminase: ade (APECO1_2787).
- Hypoxanthine => IMP. IMP + Diphosphate <=> Hypoxanthine + 5-Phospho-alpha-D-ribose 1-diphosphate (R01132, EC 2.4.2.8). Catalysed by hypoxanthine phosphoribosyltransferase: hpt (APECO1_1860).
- GMP => IMP. IMP + Ammonia + NADP+ <=> GMP + NADPH + H+ (R01134, EC 1.7.1.7). Catalysed by GMP reductase: guaC (APECO1_1884).
- dGTP => Deoxyguanosine. dGTP + H2O <=> Deoxyguanosine + Triphosphate (R01856, EC 3.1.5.1). Catalysed by dGTPase: dgt (APECO1_1825).
- dGMP => Deoxyguanosine. dGMP + H2O <=> Deoxyguanosine + Orthophosphate (R01968, EC 3.1.3.5, 3.1.3.89). Catalysed by 5'-nucleotidase: nagD; 5'/3'-nucleotidase: surE; 5'-nucleotidase: yfdR (APECO1_2048), yfdR (APECO1_3868); 5'-deoxynucleotidase: yfbR (APECO1_4273); 5'-nucleotidase / UDP-sugar diphosphatase: ushA.
- Deoxyguanosine <=> Guanine. Deoxyguanosine + Orthophosphate <=> Guanine + 2-Deoxy-D-ribose 1-phosphate (R01969, EC 2.4.2.1). Catalysed by purine-nucleoside phosphorylase: xapA; purine-nucleoside phosphorylase: deoD.
- Guanine => GMP. GMP + Diphosphate <=> Guanine + 5-Phospho-alpha-D-ribose 1-diphosphate (R01229, EC 2.4.2.22, 2.4.2.8). Catalysed by hypoxanthine phosphoribosyltransferase: hpt; xanthine phosphoribosyltransferase: gpt (APECO1_1731).
- dGMP <=> dGDP. ATP + dGMP <=> ADP + dGDP (R02090, EC 2.7.4.8). Catalysed by guanylate kinase: gmk.
- CMP => Cytosine. CMP + H2O <=> Cytosine + D-Ribose 5-phosphate (R00510, EC 3.2.2.10). Catalysed by pyrimidine/purine-5'-nucleotide nucleosidase: ygdH.
- Cytosine => Uracil. Cytosine + H2O <=> Uracil + Ammonia (R00974, EC 3.5.4.1). Catalysed by cytosine/creatinine deaminase: codA (APECO1_1652).
- Uracil => UMP. UMP + Diphosphate <=> Uracil + 5-Phospho-alpha-D-ribose 1-diphosphate (R00966, EC 2.4.2.9). Catalysed by uracil phosphoribosyltransferase: upp (APECO1_4071).
- UMP => Uridine. UMP + H2O <=> Uridine + Orthophosphate (R00963, EC 3.1.3.5, 3.1.3.-). Catalysed by 5'-nucleotidase: nagD; 5'/3'-nucleotidase: surE; pyrimidine 5'-nucleotidase: yjjG (APECO1_20522); 5'-nucleotidase / UDP-sugar diphosphatase: ushA.
- Uridine => UMP. ATP + Uridine <=> ADP + UMP (R00964, EC 2.7.1.48). Catalysed by uridine kinase: udk (APECO1_1157).
- UMP => Uracil. UMP + H2O <=> Uracil + D-Ribose 5-phosphate (R12955, EC 3.2.2.10). Catalysed by pyrimidine/purine-5'-nucleotide nucleosidase: ygdH.
- Uridine => UMP. GTP + Uridine <=> GDP + UMP (R00968, EC 2.7.1.48). Catalysed by uridine kinase: udk.
- Uridine => Uracil. Uridine + H2O <=> Uracil + D-Ribose (R01080, EC 3.2.2.8). Catalysed by pyrimidine-specific ribonucleoside hydrolase: ybeK (APECO1_1412); ribosylpyrimidine nucleosidase: rihB (APECO1_43912); non-specific riboncleoside hydrolase: rihC (APECO1_1953).
- Uridine <=> Uracil. Uridine + Orthophosphate <=> Uracil + alpha-D-Ribose 1-phosphate (R01876, EC 2.4.2.2, 2.4.2.3). Catalysed by uridine phosphorylase: udp (APECO1_2630); purine/pyrimidine-nucleoside phosphorylase: APECO1_1617.
- CMP => Cytidine. CMP + H2O <=> Cytidine + Orthophosphate (R00511, EC 3.1.3.5, 3.1.3.-). Catalysed by 5'-nucleotidase: nagD; 5'/3'-nucleotidase: surE; pyrimidine 5'-nucleotidase: yjjG; 5'-nucleotidase / UDP-sugar diphosphatase: ushA.
- Cytidine => CMP. ATP + Cytidine <=> ADP + CMP (R00513, EC 2.7.1.48). Catalysed by uridine kinase: udk.
- CMP <=> CDP. ATP + CMP <=> ADP + CDP (R00512, EC 2.7.4.25). Catalysed by CMP/dCMP kinase: cmk (APECO1_22).
- Cytidine => CMP. GTP + Cytidine <=> GDP + CMP (R00517, EC 2.7.1.48). Catalysed by uridine kinase: udk.
- Cytidine => Uridine. Cytidine + H2O <=> Uridine + Ammonia (R01878, EC 3.5.4.5). Catalysed by cytidine deaminase: cdd (APECO1_4407).
- Cytidine => Cytosine. Cytidine + H2O <=> Cytosine + D-Ribose (R02137, EC 3.2.2.8). Catalysed by pyrimidine-specific ribonucleoside hydrolase: ybeK; ribosylpyrimidine nucleosidase: rihB; non-specific riboncleoside hydrolase: rihC.
- Cytidine <=> Cytosine. Cytidine + Orthophosphate <=> Cytosine + alpha-D-Ribose 1-phosphate (R02296, EC 2.4.2.2). Catalysed by purine/pyrimidine-nucleoside phosphorylase: APECO1_1617.
- dCTP => dCMP. dCTP + H2O <=> dCMP + Diphosphate (R01668, EC 3.6.1.65). Catalysed by (d)CTP diphosphatase: ynjG (APECO1_829).
- dUMP => dUDP. ATP + dUMP <=> ADP + dUDP (R02098, EC 2.7.4.9). Catalysed by dTMP kinase: tmk.
- dUMP => Deoxyuridine. dUMP + H2O <=> Deoxyuridine + Orthophosphate (R02102, EC 3.1.3.5, 3.1.3.89, 3.1.3.-). Catalysed by 5'-nucleotidase: nagD; 5'/3'-nucleotidase: surE; 5'-nucleotidase: yfdR; 5'-deoxynucleotidase: yfbR; pyrimidine 5'-nucleotidase: yjjG; 5'-nucleotidase / UDP-sugar diphosphatase: ushA.
- Deoxyuridine => dUMP. ATP + Deoxyuridine <=> ADP + dUMP (R02099, EC 2.7.1.21). Catalysed by thymidine kinase: tdk (APECO1_352).
- dCMP => Deoxycytidine. dCMP + H2O <=> Deoxycytidine + Orthophosphate (R01664, EC 3.1.3.5, 3.1.3.89, 3.1.3.-). Catalysed by 5'-nucleotidase: nagD; 5'/3'-nucleotidase: surE; 5'-nucleotidase: yfdR; 5'-deoxynucleotidase: yfbR; pyrimidine 5'-nucleotidase: yjjG; 5'-nucleotidase / UDP-sugar diphosphatase: ushA.
- dCMP <=> dCDP. ATP + dCMP <=> ADP + dCDP (R01665, EC 2.7.4.25). Catalysed by CMP/dCMP kinase: cmk.
- Deoxycytidine => Deoxyuridine. Deoxycytidine + H2O <=> Deoxyuridine + Ammonia (R02485, EC 3.5.4.5). Catalysed by cytidine deaminase: cdd.
- dCTP => dUTP. dCTP + H2O <=> dUTP + Ammonia (R02325, EC 3.5.4.13). Catalysed by dCTP deaminase: dcd (APECO1_1156).
- dTMP => Thymidine. dTMP + H2O <=> Thymidine + Orthophosphate (R01569, EC 3.1.3.5, 3.1.3.89, 3.1.3.-). Catalysed by 5'-nucleotidase: nagD; 5'/3'-nucleotidase: surE; 5'-nucleotidase: yfdR; 5'-deoxynucleotidase: yfbR; pyrimidine 5'-nucleotidase: yjjG; 5'-nucleotidase / UDP-sugar diphosphatase: ushA.
- Thymidine => dTMP. ATP + Thymidine <=> ADP + dTMP (R01567, EC 2.7.1.21). Catalysed by thymidine kinase: tdk.
- dTMP => Thymine. dTMP + H2O <=> Thymine + 2-Deoxy-D-ribose 1-phosphate (R12956, EC 3.2.2.10). Catalysed by pyrimidine/purine-5'-nucleotide nucleosidase: ygdH.
- Thymidine <=> Thymine. Thymidine + Orthophosphate <=> Thymine + 2-Deoxy-D-ribose 1-phosphate (R01570, EC 2.4.2.2, 2.4.2.4). Catalysed by thymidine phosphorylase: deoA (APECO1_1999); purine/pyrimidine-nucleoside phosphorylase: APECO1_1617.
- dTTP => dTMP. dTTP + H2O <=> dTMP + Diphosphate (R11323, EC 3.6.1.9, 3.6.1.-). Catalysed by nucleoside triphosphate diphosphatase: mazG (APECO1_3749); nucleoside triphosphate pyrophosphatase: maf (APECO1_3197).
- Inosine <=> IMP. ATP + Inosine <=> ADP + IMP (R01131, EC 2.7.1.73). Catalysed by inosine kinase: gsk (APECO1_1538).
- Adenosine <=> Adenine. Adenosine + Orthophosphate <=> Adenine + alpha-D-Ribose 1-phosphate (R01561, EC 2.4.2.1). Catalysed by purine-nucleoside phosphorylase: xapA; purine-nucleoside phosphorylase: deoD; purine-nucleoside/S-methyl-5'-thioadenosine phosphorylase / adenosine deaminase: yfiH; purine/pyrimidine-nucleoside phosphorylase: APECO1_1617.
- Xanthine => Xanthosine 5'-phosphate. Xanthosine 5'-phosphate + Diphosphate <=> Xanthine + 5-Phospho-alpha-D-ribose 1-diphosphate (R02142, EC 2.4.2.22, 2.4.2.8). Catalysed by hypoxanthine phosphoribosyltransferase: hpt; xanthine phosphoribosyltransferase: gpt.
- Xanthosine 5'-phosphate => Xanthosine. Xanthosine 5'-phosphate + H2O <=> Xanthosine + Orthophosphate (R02719, EC 3.1.3.5). Catalysed by 5'-nucleotidase: nagD; 5'/3'-nucleotidase: surE; 5'-nucleotidase / UDP-sugar diphosphatase: ushA.
- Xanthosine <=> Xanthine. Xanthosine + Orthophosphate <=> Xanthine + alpha-D-Ribose 1-phosphate (R02297, EC 2.4.2.1). Catalysed by purine-nucleoside phosphorylase: xapA; purine-nucleoside phosphorylase: deoD; purine/pyrimidine-nucleoside phosphorylase: APECO1_1617.
- ATP => AMP. ATP + H2O <=> AMP + Diphosphate (R00087, EC 3.6.1.9). Catalysed by nucleoside triphosphate diphosphatase: mazG.
- ATP => dATP. ATP + Formate <=> dATP + CO2 + H2O (R11634, EC 1.1.98.6). Catalysed by ribonucleoside-triphosphate reductase (formate): nrdD (APECO1_2154).
- GTP => GMP. GTP + H2O <=> GMP + Diphosphate (R00426, EC 3.6.1.9). Catalysed by nucleoside triphosphate diphosphatase: mazG.
- GTP => dGTP. GTP + Formate <=> dGTP + CO2 + H2O (R11633, EC 1.1.98.6). Catalysed by ribonucleoside-triphosphate reductase (formate): nrdD.
- UTP => UMP. UTP + H2O <=> UMP + Diphosphate (R00662, EC 3.6.1.9, 3.6.1.-). Catalysed by nucleoside triphosphate diphosphatase: mazG; nucleoside triphosphate pyrophosphatase: maf.
- UTP => dUTP. UTP + Formate <=> dUTP + CO2 + H2O (R11635, EC 1.1.98.6). Catalysed by ribonucleoside-triphosphate reductase (formate): nrdD.
- CTP => CMP. CTP + H2O <=> CMP + Diphosphate (R00515, EC 3.6.1.65, 3.6.1.9, 3.6.1.-). Catalysed by nucleoside triphosphate diphosphatase: mazG; nucleoside triphosphate pyrophosphatase: maf; (d)CTP diphosphatase: ynjG.
- CTP => dCTP. CTP + Formate <=> dCTP + CO2 + H2O (R11636, EC 1.1.98.6). Catalysed by ribonucleoside-triphosphate reductase (formate): nrdD.
- Guanosine <=> GMP. ATP + Guanosine <=> ADP + GMP (R01228, EC 2.7.1.73). Catalysed by inosine kinase: gsk.
- XTP => Xanthosine 5'-phosphate. XTP + H2O <=> Xanthosine 5'-phosphate + Diphosphate (R02720, EC 3.6.1.66). Catalysed by XTP/dITP diphosphohydrolase: yggV (APECO1_3567).
- dIDP <=> dITP. ATP + dIDP <=> ADP + dITP (R03530, EC 2.7.4.6). Catalysed by nucleoside-diphosphate kinase: ndk.
- dITP => 2'-Deoxyinosine 5'-phosphate. dITP + H2O <=> 2'-Deoxyinosine 5'-phosphate + Diphosphate (R03531, EC 3.6.1.66). Catalysed by XTP/dITP diphosphohydrolase: yggV.
- 2'-Deoxyinosine 5'-phosphate => Deoxyinosine. 2'-Deoxyinosine 5'-phosphate + H2O <=> Deoxyinosine + Orthophosphate (R12958, EC 3.1.3.5, 3.1.3.89). Catalysed by 5'-nucleotidase: nagD; 5'/3'-nucleotidase: surE; 5'-nucleotidase: yfdR; 5'-deoxynucleotidase: yfbR; 5'-nucleotidase / UDP-sugar diphosphatase: ushA.
- Deoxyinosine <=> Hypoxanthine. Deoxyinosine + Orthophosphate <=> Hypoxanthine + 2-Deoxy-D-ribose 1-phosphate (R02748, EC 2.4.2.1). Catalysed by purine-nucleoside phosphorylase: xapA; purine-nucleoside phosphorylase: deoD.
- XTP => XDP. XTP + H2O <=> XDP + Orthophosphate (R12589, EC 3.6.1.73). Catalysed by inosine/xanthosine triphosphatase: yjjX (APECO1_1985).
- ITP => IDP. ITP + H2O <=> IDP + Orthophosphate (R00719, EC 3.6.1.73). Catalysed by inosine/xanthosine triphosphatase: yjjX.
- IDP <=> ITP. ATP + IDP <=> ADP + ITP (R00722, EC 2.7.4.6). Catalysed by nucleoside-diphosphate kinase: ndk.
- dAMP <=> dADP. ATP + dAMP <=> ADP + dADP (R01547, EC 2.7.4.3). Catalysed by adenylate kinase: adk.
- dAMP => Deoxyadenosine. dAMP + H2O <=> Deoxyadenosine + Orthophosphate (R02088, EC 3.1.3.5, 3.1.3.89). Catalysed by 5'-nucleotidase: nagD; 5'/3'-nucleotidase: surE; 5'-nucleotidase: yfdR; 5'-deoxynucleotidase: yfbR; 5'-nucleotidase / UDP-sugar diphosphatase: ushA.
- Deoxyadenosine => Deoxyinosine. Deoxyadenosine + H2O <=> Deoxyinosine + Ammonia (R02556, EC 3.5.4.4). Catalysed by adenosine deaminase: add.
- Deoxyadenosine <=> Adenine. Deoxyadenosine + Orthophosphate <=> Adenine + 2-Deoxy-D-ribose 1-phosphate (R02557, EC 2.4.2.1). Catalysed by purine-nucleoside phosphorylase: xapA; purine-nucleoside phosphorylase: deoD.

## Modules complete in this genome
- Adenine ribonucleotide biosynthesis, IMP => ADP,ATP (M00049)
- Guanine ribonucleotide biosynthesis, IMP => GDP,GTP (M00050)
- Pyrimidine ribonucleotide biosynthesis, UMP => UDP/UTP,CDP/CTP (M00052)
- Deoxyribonucleotide biosynthesis, ADP/GDP/CDP/UDP => dATP/dGTP/dCTP/dUTP (M00053)
- Pyrimidine deoxyribonucleotide biosynthesis, UDP => dTTP (M00938)
